bit25955-sup-0003-suppdata-s3 (SifIngi/adipic_acid_cell_factory_design): Methionine Metabolism
Organism: an organism or community that the file does not name
18 reactions and 15 genes.

1. cystathione b-lyase, peroxisomal (CYSTLp), EC 4.4.1.8
   H2O + L-Cystathionine -> L-Homocysteine + Ammonium + Pyruvate  (peroxisome)
   Genes: CTRG_01109

2. homoserine O-trans-acetylase (HSERTA), EC 2.3.1.31
   Acetyl-CoA + L-Homoserine -> CoA + O-Acetyl-L-homoserine  (cytoplasm)
   Genes: CTRG_00901

3. metb1 (METB1), EC 2.5.1.48
   L-Cysteine + O-Acetyl-L-homoserine -> H+ + Acetate + L-Cystathionine  (cytoplasm)
   Genes: CTRG_04348

4. cystathionine g-lyase (CYSTGL), EC 4.4.1.1
   H2O + L-Cystathionine -> 2-Oxobutanoate + Ammonium + L-Cysteine  (cytoplasm)
   Genes: CTRG_03091

5. O-succinylhomoserine lyase (elimination), reversible (SHSL4r), EC 2.5.1.48
   H2O + O-Succinyl-L-homoserine <-> H+ + 2-Oxobutanoate + Ammonium + Succinate  (cytoplasm)
   Genes: CTRG_04348

6. O-succinylhomoserine lyase (L-cysteine) (SHSL1), EC 2.5.1.48
   L-Cysteine + O-Succinyl-L-homoserine -> H+ + L-Cystathionine + Succinate  (cytoplasm)
   Genes: CTRG_04348

7. cystathionine b-lyase (CYSTL), EC 4.4.1.8
   H2O + L-Cystathionine -> Pyruvate + Ammonium + L-Homocysteine  (cytoplasm)
   Genes: CTRG_01109

8. methionine synthase (METS), EC 2.1.1.14
   L-Homocysteine + 5-Methyltetrahydrofolate -> H+ + 5,6,7,8-Tetrahydrofolate + L-Methionine  (cytoplasm)
   Genes: CTRG_00928

9. methionine adenosyltransferase (METAT), EC 2.5.1.6
   H2O + ATP + L-Methionine -> Phosphate + Diphosphate + S-Adenosyl-L-methionine  (cytoplasm)
   Genes: CTRG_04100

10. adenosylmethionine decarboxylase (ADMDC), EC 4.1.1.50
   H+ + S-Adenosyl-L-methionine -> CO2 + S-Adenosylmethioninamine  (cytoplasm)
   Genes: CTRG_05287

11. diphthine synthase (DIPS), EC 2.1.1.98
   S-Adenosyl-L-methionine + 2-(3-Carboxy-3-aminopropyl)-L-histidine -> H+ + S-Adenosyl-L-homocysteine + 2-[3-Carboxy-3-(methylammonio)propyl]-L-histidine  (cytoplasm)
   Genes: CTRG_05542

12. adenosylhomocysteinase (AHCi), EC 3.3.1.1
   H2O + S-Adenosyl-L-homocysteine -> Adenosine + L-Homocysteine  (cytoplasm)
   Genes: CTRG_06049

13. 5-methyltetrahydropteroyltriglutamate-homocysteine S-methyltransferase (MHPGLUT), EC 2.1.1.14
   L-Homocysteine + 5-Methyltetrahydropteroyltri-L-glutamate -> L-Methionine + Tetrahydropteroyltri-L-glutamate  (cytoplasm)
   Genes: CTRG_00928

14. 5'-methylthioadenosine phosphorylase (MTAP), EC 2.4.2.28
   Phosphate + 5-Methylthioadenosine -> Adenine + 5-Methylthio-5-deoxy-D-ribose 1-phosphate  (cytoplasm)
   Genes: CTRG_06211

15. 5-methylthioribose-1-phosphate isomerase (MTRI), EC 5.3.1.23
   5-Methylthio-5-deoxy-D-ribose 1-phosphate <-> 5-Methylthio-5-deoxy-D-ribulose 1-phosphate  (cytoplasm)
   Genes: CTRG_01295

16. 5-Methylthio-5-deoxy-D-ribulose 1-phosphate dehydratase (MDRPD), EC 4.2.1.109
   5-Methylthio-5-deoxy-D-ribulose 1-phosphate -> H2O + 2,3-diketo-5-methylthio-1-phosphopentane  (cytoplasm)
   Genes: CTRG_05546

17. 2,3-diketo-5-methylthio-1-phosphopentane degradation reaction (DKMPPD2), EC 3.1.3.77
   3 H2O + 2,3-diketo-5-methylthio-1-phosphopentane -> 6 H+ + Phosphate + Formate + 2-keto-4-methylthiobutyrate  (cytoplasm)
   Genes: CTRG_01277 and CTRG_04094

18. 2-keto-4-methylthiobutyrate transamination (UNK3), EC 2.6.1.5, 2.6.1.57
   L-Glutamate + 2-keto-4-methylthiobutyrate -> 2-Oxoglutarate + L-Methionine  (cytoplasm)
   Genes: CTRG_01079

Genes: CTRG_05287, CTRG_06049, CTRG_03091, CTRG_01109, CTRG_05542, CTRG_01277, CTRG_04094, CTRG_00901, CTRG_05546, CTRG_04100, CTRG_04348, CTRG_00928, CTRG_06211, CTRG_01295, CTRG_01079